A KEGG organism pathway
Organism: Yersinia pestis D182038 (Prokaryotes > Bacteria > Enterobacteria > Yersinia)
Derived from the reference map by orthology, which does not show that the pathway is active here.

[Reaction sequence 1]
Step 1: Pyruvate + Thiamin diphosphate => 2-(alpha-Hydroxyethyl)thiamine diphosphate. Pyruvate + Thiamin diphosphate <=> 2-(alpha-Hydroxyethyl)thiamine diphosphate + CO2 (R00014, EC 1.2.4.1). Catalysed by pyruvate dehydrogenase E1 component: aceE (YPD8_3003).
Step 2: 2-(alpha-Hydroxyethyl)thiamine diphosphate + Enzyme N6-(lipoyl)lysine <=> [Dihydrolipoyllysine-residue acetyltransferase] S-acetyldihydrolipoyllysine + Thiamin diphosphate (R03270, EC 1.2.4.1). Catalysed by pyruvate dehydrogenase E1 component: aceE.
Step 3: [Dihydrolipoyllysine-residue acetyltransferase] S-acetyldihydrolipoyllysine <=> Acetyl-CoA + Enzyme N6-(dihydrolipoyl)lysine. Acetyl-CoA + Enzyme N6-(dihydrolipoyl)lysine <=> CoA + [Dihydrolipoyllysine-residue acetyltransferase] S-acetyldihydrolipoyllysine (R02569, EC 2.3.1.12). Catalysed by pyruvate dehydrogenase E2 component (dihydrolipoyllysine-residue acetyltransferase): aceF (YPD8_3002).
- Alternative to steps 1-3: Pyruvate => Acetyl-CoA. Pyruvate + CoA + NAD+ <=> Acetyl-CoA + CO2 + NADH + H+ (R00209, EC 1.2.1.104). Catalysed by pyruvate dehydrogenase E1 component: aceE; dihydrolipoyl dehydrogenase: YPD8_3453, YPD8_3001; pyruvate dehydrogenase E2 component (dihydrolipoyllysine-residue acetyltransferase): aceF. Alternatively: 2 Reduced ferredoxin + Acetyl-CoA + CO2 + 2 H+ <=> 2 Oxidized ferredoxin + Pyruvate + CoA (R01196, EC 1.2.7.1). Catalysed by pyruvate-ferredoxin/flavodoxin oxidoreductase: nifJ (YPD8_1434). Alternatively: Pyruvate + CoA + Oxidized flavodoxin <=> Acetyl-CoA + CO2 + Reduced flavodoxin (R10866, EC 1.2.8.1). Catalysed by pyruvate-ferredoxin/flavodoxin oxidoreductase: nifJ.
Step 4: Enzyme N6-(dihydrolipoyl)lysine <=> Enzyme N6-(lipoyl)lysine. Enzyme N6-(dihydrolipoyl)lysine + NAD+ <=> Enzyme N6-(lipoyl)lysine + NADH + H+ (R07618, EC 1.8.1.4). Catalysed by dihydrolipoyl dehydrogenase: YPD8_3453, YPD8_3001.

[Reaction sequence 2]
Step 1: Acetyl-CoA <=> Acetyl phosphate. Acetyl-CoA + Orthophosphate <=> CoA + Acetyl phosphate (R00230, EC 2.3.1.8). Catalysed by phosphate acetyltransferase: pta (YPD8_2142).
Step 2: Acetyl phosphate <=> Acetate. ATP + Acetate <=> ADP + Acetyl phosphate (R00315, EC 2.7.2.1). Catalysed by acetate kinase: ackA (YPD8_2143).

[Reaction sequence 3]
Step 1: Phosphoenolpyruvate + CO2 => Oxaloacetate. Orthophosphate + Oxaloacetate <=> H2O + Phosphoenolpyruvate + CO2 (R00345, EC 4.1.1.31). Catalysed by phosphoenolpyruvate carboxylase: YPD8_3463.
Step 2: Oxaloacetate <=> (S)-Malate. (S)-Malate + NAD+ <=> Oxaloacetate + NADH + H+ (R00342, EC 1.1.1.37). Catalysed by malate dehydrogenase: mdh (YPD8_3090).

[Further reactions]
- (S)-Malate <=> Pyruvate + CO2. (S)-Malate + NADP+ <=> Pyruvate + CO2 + NADPH + H+ (R00216, EC 1.1.1.40). Catalysed by malate dehydrogenase (oxaloacetate-decarboxylating)(NADP+): YPD8_2653.
- Pyruvate <=> Phosphoenolpyruvate. ATP + Pyruvate + H2O <=> AMP + Phosphoenolpyruvate + Orthophosphate (R00199, EC 2.7.9.2). Catalysed by pyruvate, water dikinase: ppsA (YPD8_1502).
- Phosphoenolpyruvate => Pyruvate. ATP + Pyruvate <=> ADP + Phosphoenolpyruvate (R00200, EC 2.7.1.40). Catalysed by pyruvate kinase: pykA (YPD8_1726), pykF (YPD8_1488).
- Acetyl-CoA + Formate <=> Pyruvate. Acetyl-CoA + Formate <=> CoA + Pyruvate (R00212, EC 2.3.1.54). Catalysed by formate C-acetyltransferase: pflB (YPD8_0919).
- Acetate <=> Acetyl adenylate. ATP + Acetate <=> Diphosphate + Acetyl adenylate (R00316, EC 6.2.1.1). Catalysed by acetyl-CoA synthetase: acs (YPD8_0225).
- Acetyl adenylate <=> Acetyl-CoA. Acetyl adenylate + CoA <=> AMP + Acetyl-CoA (R00236, EC 6.2.1.1). Catalysed by acetyl-CoA synthetase: acs.
- Acetyl-CoA => (S)-Malate. (S)-Malate + CoA <=> Acetyl-CoA + H2O + Glyoxylate (R00472, EC 2.3.3.9). Catalysed by malate synthase: aceB (YPD8_3279).
- (S)-Malate <=> Pyruvate. (S)-Malate + NAD+ <=> Pyruvate + CO2 + NADH + H+ (R00214, EC 1.1.1.38). Catalysed by malate dehydrogenase (oxaloacetate-decarboxylating): sfcA (YPD8_1604).
- Pyruvate => Acetate. Pyruvate + Ubiquinone + H2O <=> Acetate + Ubiquinol + CO2 (R03145, EC 1.2.5.1). Catalysed by pyruvate dehydrogenase (quinone): poxB (YPD8_0942).
- Acetyl-CoA => Malonyl-CoA. ATP + Acetyl-CoA + HCO3- <=> ADP + Orthophosphate + Malonyl-CoA (R00742, EC 6.4.1.2). Catalysed by acetyl-CoA carboxylase, biotin carboxylase subunit: accC (YPD8_3195); acetyl-CoA carboxylase carboxyl transferase subunit alpha: accA (YPD8_1227); acetyl-CoA carboxylase carboxyl transferase subunit beta: YPD8_2517; acetyl-CoA carboxylase biotin carboxyl carrier protein: accB (YPD8_3194).
- Acetyl-CoA => alpha-Isopropylmalate. alpha-Isopropylmalate + CoA <=> Acetyl-CoA + 3-Methyl-2-oxobutanoic acid + H2O (R01213, EC 2.3.3.13). Catalysed by 2-isopropylmalate synthase: leuA (YPD8_0468).
- Pyruvate <=> (R)-Lactate. (R)-Lactate + Quinone <=> Pyruvate + Hydroquinone (R11591, EC 1.1.5.12). Catalysed by D-lactate dehydrogenase (quinone): YPD8_1101.
- (R)-Lactate <=> Pyruvate. (R)-Lactate + NAD+ <=> Pyruvate + NADH + H+ (R00704, EC 1.1.1.28). Catalysed by D-lactate dehydrogenase (quinone): YPD8_1101; D-lactate dehydrogenase: ldhA (YPD8_1429).
- Oxaloacetate <=> Phosphoenolpyruvate. ATP + Oxaloacetate <=> ADP + Phosphoenolpyruvate + CO2 (R00341, EC 4.1.1.49). Catalysed by phosphoenolpyruvate carboxykinase (ATP): pckA (YPD8_0125).
- Phosphoenolpyruvate => Pyruvate. Nucleoside triphosphate + Pyruvate <=> NDP + Phosphoenolpyruvate (R02320, EC 2.7.1.40). Catalysed by pyruvate kinase: pykA, pykF.
- (S)-Malate <=> Fumarate. (S)-Malate <=> Fumarate + H2O (R01082, EC 4.2.1.2). Catalysed by fumarate hydratase, class I: fumA (YPD8_2922); fumarate hydratase, class II: YPD8_1382.
- Fumarate => Succinate. Quinone + Succinate <=> Hydroquinone + Fumarate (R02164, EC 1.3.5.1). Catalysed by succinate dehydrogenase flavoprotein subunit: frdA (YPD8_0314); succinate dehydrogenase iron-sulfur subunit: frdB (YPD8_0313); succinate dehydrogenase subunit C: frdC (YPD8_0312); succinate dehydrogenase subunit D: frdD (YPD8_0311).
- (S)-Lactate => Pyruvate. (S)-Lactate + 2 Ferricytochrome c <=> Pyruvate + 2 Ferrocytochrome c + 2 H+ (R00196, EC 1.1.2.3). Catalysed by L-lactate dehydrogenase (cytochrome): lldD (YPD8_1549).
- Acetaldehyde <=> Acetyl-CoA. Acetaldehyde + CoA + NAD+ <=> Acetyl-CoA + NADH + H+ (R00228, EC 1.2.1.10). Catalysed by acetaldehyde dehydrogenase / alcohol dehydrogenase: adhE (YPD8_1632).
- Ethanol <=> Acetaldehyde. Ethanol + NAD+ <=> Acetaldehyde + NADH + H+ (R00754, EC 1.1.1.1). Catalysed by S-(hydroxymethyl)glutathione dehydrogenase / alcohol dehydrogenase: adhC (YPD8_1613); acetaldehyde dehydrogenase / alcohol dehydrogenase: adhE.
- (R)-S-Lactoylglutathione => (R)-Lactate. (R)-S-Lactoylglutathione + H2O <=> Glutathione + (R)-Lactate (R01736, EC 3.1.2.6). Catalysed by hydroxyacylglutathione hydrolase: gloB (YPD8_1247), YPD8_0896.
- (R)-S-Lactoylglutathione <=> Methylglyoxal. (R)-S-Lactoylglutathione <=> Glutathione + Methylglyoxal (R02530, EC 4.4.1.5). Catalysed by lactoylglutathione lyase: gloA (YPD8_1476).

[Other genes on the map]
- YPD8_3596: 2-hydroxyacid dehydrogenase [K00090; EC 1.1.1.79, 1.1.1.81, 1.1.1.215]

[Compounds on the reference map, across all species]
Pyruvate; Acetyl-CoA; Acetate; Oxaloacetate; Succinate; Formate; Thiamin diphosphate; Phosphoenolpyruvate; Malonyl-CoA; Acetaldehyde; Fumarate; (S)-Malate; (S)-Lactate; Acetyl phosphate; (R)-Lactate; Acetoacetyl-CoA; (S)-Lactaldehyde; Ethanol; Methylglyoxal; (R)-Lactaldehyde; (R)-2-Hydroxybutane-1,2,4-tricarboxylate; (R)-2-Ethylmalate; alpha-Isopropylmalate; Acetylenedicarboxylate; (R)-S-Lactoylglutathione; 2-Hydroxyethylenedicarboxylate; 2-(alpha-Hydroxyethyl)thiamine diphosphate; Acetyl adenylate; 2-Propylmalate; Enzyme N6-(lipoyl)lysine; Enzyme N6-(dihydrolipoyl)lysine; [Dihydrolipoyllysine-residue acetyltransferase] S-acetyldihydrolipoyllysine

The pathway described above: Pyruvate metabolism - Yersinia pestis D182038
KEGG pathway ypx00620
Class: Metabolism > Carbohydrate metabolism

[Modules complete in this genome]
- Phosphate acetyltransferase-acetate kinase pathway, acetyl-CoA => acetate (M00579)
- CAM (Crassulacean acid metabolism), dark (M00168)
- Pyruvate oxidation, pyruvate => acetyl-CoA (M00307)

[Related pathways]
- Glycolysis / Gluconeogenesis; Citrate cycle (TCA cycle); Fatty acid biosynthesis; Alanine, aspartate and glutamate metabolism; Glycine, serine and threonine metabolism; Valine, leucine and isoleucine biosynthesis; Lysine biosynthesis; Glyoxylate and dicarboxylate metabolism; Propanoate metabolism; Butanoate metabolism; Nicotinate and nicotinamide metabolism
